Path2Models BMID000000141385: Glyoxylate and dicarboxylate metabolism
Organism: Campylobacter fetus subsp. fetus (strain 82-40)
16 reactions and 15 genes.
The model assigns no subsystems; reactions are grouped by the KEGG pathway of their KEGG reaction, so a group may be only a fragment of its pathway. Arrows are two-way because the pipeline did not curate directions.

1. isocitrate hydro-lyase (cis-aconitate-forming), EC 4.2.1.3
   H2O + cis-aconitate(3-) <=> isocitrate(3-)  (intracellular)
   Genes: CFF8240_0997
   KEGG R01900

2. citrate hydro-lyase (cis-aconitate-forming), EC 4.2.1.3, 4.2.1.4
   H2O + cis-aconitate(3-) <=> citrate  (intracellular)
   Genes: CFF8240_0997
   KEGG R01325

3. acetyl-CoA:oxaloacetate C-acetyltransferase (thioester-hydrolysing), EC 2.3.3.1, 2.3.3.3, 4.1.3.7
   H2O + acetyl-CoA(4-) + oxaloacetate <=> H(+) + CoA + citrate  (intracellular)
   Genes: CFF8240_0178
   KEGG R00351

4. L-Glutamate:ammonia ligase (ADP-forming), EC 6.3.1.2
   H(+) + L-glutamine zwitterion + ADP + phosphate <=> NH4(+) + ATP + L-glutamate  (intracellular)
   Genes: CFF8240_1054
   KEGG R00253

5. 10-Formyltetrahydrofolate amidohydrolase, EC 3.5.1.10
   H2O + 10-formyltetrahydrofolate(2-) <=> H(+) + formate + (6S)-5,6,7,8-tetrahydrofolate  (intracellular)
   Genes: CFF8240_0822
   KEGG R00944

6. Formate:NAD+ oxidoreductase, EC 1.2.1.2
   formate + NAD(+) <=> NADH(2-) + CO(2)  (intracellular)
   Genes: CFF8240_1483 or CFF8240_1540 or CFF8240_1541
   KEGG R00519

7. (S)-malate:NAD+ oxidoreductase, EC 1.1.1.299, 1.1.1.37, 1.1.1.38
   H(+) + NADH(2-) + oxaloacetate <=> NAD(+) + (S)-malate  (intracellular)
   Genes: CFF8240_0912
   KEGG R00342

8. glycolaldehyde:NAD+ oxidoreductase, EC 1.2.1.21
   H2O + glycolaldehyde + NAD(+) <=> 2 H(+) + NADH(2-) + glycolate  (intracellular)
   Genes: CFF8240_0070
   KEGG R01333

9. Glycolate:oxygen 2-oxidoreductase, EC 1.1.3.-, 1.1.3.15
   hydrogen peroxide + glyoxylate <=> glycolate + dioxygen  (intracellular)
   Genes: CFF8240_0693 or CFF8240_0884
   KEGG R00475

10. 2-Phosphoglycolate phosphohydrolase, EC 3.1.3.18
   H2O + 2-phosphonatoglycolate(3-) <=> glycolate + phosphate  (intracellular)
   Genes: CFF8240_0391 or CFF8240_0915
   KEGG R01334

11. glycolate:NADP+ oxidoreductase, EC 1.1.1.26, 1.1.1.79
   H(+) + NADPH + glyoxylate <=> glycolate + NADP(+)  (intracellular)
   Genes: CFF8240_0693 or CFF8240_0884
   KEGG R00465

12. Glycolate:NAD+ oxidoreductase, EC 1.1.1.26, 1.1.1.29, 1.1.1.79
   H(+) + NADH(2-) + glyoxylate <=> glycolate + NAD(+)  (intracellular)
   Genes: CFF8240_0693 or CFF8240_0884
   KEGG R00717

13. glycolate:acceptor 2-oxidoreductase, EC 1.1.99.14
   AH2 + glyoxylate <=> glycolate + an oxidized electron acceptor  (intracellular)
   Genes: CFF8240_0693 or CFF8240_0884
   KEGG R00476

14. hydrogen-peroxide:hydrogen-peroxide oxidoreductase, EC 1.11.1.21, 1.11.1.6
   2 H2O + dioxygen <=> 2 hydrogen peroxide  (intracellular)
   Genes: CFF8240_1057
   KEGG R00009

15. 5,10-Methylenetetrahydrofolate:glycine hydroxymethyltransferase, EC 2.1.2.1
   (6R)-5,10-methylenetetrahydrofolate + H2O + glycine <=> L-serine + (6S)-5,6,7,8-tetrahydrofolate  (intracellular)
   Genes: CFF8240_1141
   KEGG R00945

16. L-Serine:glyoxylate aminotransferase, EC 2.6.1.45
   L-serine + glyoxylate <=> glycine + 3-hydroxypyruvate  (intracellular)
   Genes: CFF8240_1141
   KEGG R00588

Genes: CFF8240_0997, CFF8240_0178, CFF8240_0912, CFF8240_1054, CFF8240_1141, CFF8240_0822, CFF8240_0693, CFF8240_0884, CFF8240_1483, CFF8240_1540, CFF8240_1541, CFF8240_0070, CFF8240_0391, CFF8240_0915, CFF8240_1057